biosynthesisofphenolics in an organism or community that the file does not name
Subsystem of PlantCoreMetabolism v1.3.0 (NAMlab/PlantEd), a genome-scale metabolic model of an organism or community that the file does not name. It holds 15 reactions.

reaction | equation | compartment | EC | gene rule | PMID
RXN-8871 | COUMARATE + H2O + 0.34 H+ → ACET + 4-HYDROXYBENZALDEHYDE | cytoplasm | 3.7.1.- | - | -
RXN-1103 | H+ + COUMARATE + NADPH + OXYGEN-MOLECULE → H2O + CPD-676 + NADP | cytoplasm | 1.14.13.- | - | -
RXN-1104 | CPD-676 + S-ADENOSYLMETHIONINE → ADENOSYL-HOMO-CYS + H+ + FERULIC-ACID | cytoplasm | 2.1.1.68 | - | -
FERULIC ACID pc | FERULIC-ACID (FERULIC_ACID_p_root) ⇌ FERULIC-ACID (FERULIC_ACID_c_root) | cytoplasm | - | - | -
6.2.1.34-RXN | CO-A [plastid] + FERULIC-ACID [cytoplasm] + ATP [plastid] → AMP [plastid] + FERULOYL-COA [cytoplasm] + PPI [plastid] | several | 6.2.1.34 | - | -
RXN-8871 | COUMARATE + H2O + 0.34 H+ → 4-HYDROXYBENZALDEHYDE + ACET | cytoplasm | 3.7.1.- | - | -
RXN-1103 | H+ + COUMARATE + NADPH + OXYGEN-MOLECULE → CPD-676 + H2O + NADP | cytoplasm | 1.14.13.- | - | -
RXN-1104 | S-ADENOSYLMETHIONINE + CPD-676 → FERULIC-ACID + ADENOSYL-HOMO-CYS + H+ | cytoplasm | 2.1.1.68 | - | -
FERULIC ACID pc | FERULIC-ACID (FERULIC_ACID_p_stem) ⇌ FERULIC-ACID (FERULIC_ACID_c_stem) | cytoplasm | - | - | -
6.2.1.34-RXN | CO-A [plastid] + FERULIC-ACID [cytoplasm] + ATP [plastid] → FERULOYL-COA [cytoplasm] + AMP [plastid] + PPI [plastid] | several | 6.2.1.34 | - | -
RXN-8871 | COUMARATE + H2O + 0.34 H+ → 4-HYDROXYBENZALDEHYDE + ACET | cytoplasm | 3.7.1.- | - | -
RXN-1103 | H+ + COUMARATE + NADPH + OXYGEN-MOLECULE → CPD-676 + H2O + NADP | cytoplasm | 1.14.13.- | - | -
RXN-1104 | S-ADENOSYLMETHIONINE + CPD-676 → FERULIC-ACID + ADENOSYL-HOMO-CYS + H+ | cytoplasm | 2.1.1.68 | - | -
FERULIC ACID pc | FERULIC-ACID (FERULIC_ACID_p_leaf) ⇌ FERULIC-ACID (FERULIC_ACID_c_leaf) | cytoplasm | - | - | -
6.2.1.34-RXN | CO-A [plastid] + FERULIC-ACID [cytoplasm] + ATP [plastid] → FERULOYL-COA [cytoplasm] + AMP [plastid] + PPI [plastid] | several | 6.2.1.34 | - | -